One subsystem of Generated by homology with MetaCyc database (JunGeng/Microbiota-D3), a genome-scale metabolic model of Parabacteroides distasonis ATCC 8503: 3 reactions and 3 genes.

1. 3-phospho-L-serine phosphatase;3-phosphoserine phosphatase;L-3-phosphoserine phosphatase, EC 3.1.3.3
   3-phospho-L-serine + H2O => phosphate + L-serine  (system)
   Genes: serB

2. phosphoserine transaminase;phosphoserine aminotransferase;3-phosphoserine aminotransferase, EC 2.6.1.52
   2-oxoglutarate + 3-phospho-L-serine <=> 3-phosphooxypyruvate + L-glutamate  (system)
   Genes: serC

3. D-3-phosphoglycerate dehydrogenase, EC 1.1.1.95
   3-phospho-D-glycerate + NAD+ <=> 3-phosphooxypyruvate + NADH + H+  (system)
   Genes: FQN59_RS17995

Genes: serB, serC, FQN59_RS17995

Subsystem: L-serine biosynthesis I